Thiamine metabolism in Escherichia coli DEC6C
Subsystem of AGORA2 Escherichia coli DEC6C, a genome-scale metabolic model of Escherichia coli DEC6C, version 2.01. It holds 15 reactions and 20 genes.

1. 4-amino-5-hydroxymethyl-2-methylpyrimidine synthetase (AHMMPS)
   5-amino-1-(5-phospho-D-ribosyl)imidazole + H2O => 4-Amino-5-hydroxymethyl-2-methylpyrimidine + glycolaldehyde + 0.5 O2 + phosphate  (cytosol)
   Genes: ECDEC6C_RS23960

2. hydroxymethylpyrimidine kinase (ATP) (HMPK1), EC 2.7.1.49
   4-Amino-5-hydroxymethyl-2-methylpyrimidine + ATP => 4-Amino-2-methyl-5-phosphomethylpyrimidine + ADP + H+  (cytosol)
   Genes: ECDEC6C_RS13870

3. phosphomethylpyrimidine kinase (PMPK), EC 2.7.4.7
   4-Amino-2-methyl-5-phosphomethylpyrimidine + ATP => 2-Methyl-4-amino-5-hydroxymethylpyrimidine diphosphate + ADP  (cytosol)
   Genes: 868162.3.2753_18.peg

4. thiamine-phosphate diphosphorylase (TMPPP), EC 2.5.1.3
   2-Methyl-4-amino-5-hydroxymethylpyrimidine diphosphate + 4-Methyl-5-(2-phosphoethyl)-thiazole + H+ => Diphosphate + Thiamin monophosphate  (cytosol)
   Genes: ECDEC6C_RS23955

5. Thiamin Phosphatase (THMP), EC 3.1.3.1, 3.1.3.100, 3.1.3.2
   H2O + Thiamin monophosphate => phosphate + Thiamin  (cytosol)

6. thiamine kinase (TMK), EC 2.7.1.89
   ATP + Thiamin => ADP + H+ + Thiamin monophosphate  (cytosol)
   Genes: ECDEC6C_RS07045 or WP_001116592.1

7. thiamine-phosphate kinase (TMPK), EC 2.7.4.16
   ATP + Thiamin monophosphate => ADP + Thiamine diphosphate  (cytosol)
   Genes: ECDEC6C_RS02970 or WP_000742109.1

8. Thiamine-phosphate diphosphorylase (TMPPP_1)
   2-Methyl-4-amino-5-hydroxymethylpyrimidine diphosphate + 4-Methyl-5-[2-(phosphonooxy)ethyl]-1,3-thiazole-2-carboxylate + 2 H+ <=> CO2 + Diphosphate + Thiamin monophosphate  (cytosol)
   Genes: 868162.3.4785_5.peg

9. thiaminase (TMN), EC 3.5.99.2
   H2O + Thiamin => 4-Amino-5-hydroxymethyl-2-methylpyrimidine + 4-Methyl-5-(2-hydroxyethyl)-thiazole + H+  (cytosol)
   Genes: WP_001237071.1 or ECDEC6C_RS04400 or WP_000766900.1

10. hydroxyethylthiazole kinase (HETZK), EC 2.7.1.50
   4-Methyl-5-(2-hydroxyethyl)-thiazole + ATP => 4-Methyl-5-(2-phosphoethyl)-thiazole + ADP + H+  (cytosol)
   Genes: ECDEC6C_RS13875 or WP_001195610.1

11. 4-amino-2-methyl-5-phosphomethylpyrimidine synthetase (AMPMS2)
   5-amino-1-(5-phospho-D-ribosyl)imidazole + H2O + NAD+ => 4-Amino-2-methyl-5-phosphomethylpyrimidine + 2 Formate + 3 H+ + NADH  (cytosol)

12. 4-amino-2-methyl-5-phosphomethylpyrimidine synthetase (AMPMS3)
   5-amino-1-(5-phospho-D-ribosyl)imidazole + S-Adenosyl-L-methionine => 4-Amino-2-methyl-5-phosphomethylpyrimidine + carbon monoxide + 5-Deoxyadenosine + Formate + 2 H+ + L-methionine  (cytosol)
   Genes: 868162.3.4786_16.peg

13. tRNA uracil 4-sulfurtransferase (THII)
   Adenylyl-[ThiS protein] + S-sulfanylcysteine-[IscS protein] + NADPH <=> AMP + HS-[IscS protein] + NADP+ + Thiocarboxy-[ThiS protein]  (cytosol)
   Genes: 868162.3.588_15.peg

14. Thiazole synthase (DXYTST)
   1-deoxy-D-xylulose 5-phosphate + Iminoglycine + Thiocarboxy-[ThiS protein] <=> 2-[(2R,5Z)-2-Carboxy-4-methylthiazol-5(2H)-ylidene]ethyl phosphate + 2 H2O + H+ + [ThiS protein]  (cytosol)
   Genes: 868162.3.4782.peg

15. thiazole phosphate synthesis (THZPSN)
   ATP + L-cysteine + 1-deoxy-D-xylulose 5-phosphate + L-tyrosine => 4-Hydroxy-benzyl alcohol + 4-Methyl-5-(2-phosphoethyl)-thiazole + L-alanine + AMP + CO2 + H2O + H+ + Diphosphate  (cytosol)
   Genes: ECDEC6C_RS23940 and ECDEC6C_RS23945 and unknown gene and ECDEC6C_RS23950 and unknown genes